One subsystem of AGORA2 Streptococcus sanguinis SK1087, a genome-scale metabolic model of Streptococcus sanguinis SK1087, version 2.01: 105 reactions and 5 genes.

- 10-methyl-undecanoyl-ACP + H+ + Malonyl-[acyl-carrier protein] -> 12-methyl-3-oxo-tridecanoyl-ACP + acyl carrier protein + CO2 in the cytosol. 10-methyl-undecanoyl-ACPmalonyl-[acyl-carrier-protein] C-acyltransferase (decarboxylating) (EC 2.3.1.41), encoded by HMPREF9397_RS02050 and HMPREF9397_RS02025.
- 12-methyl-3-oxo-tridecanoyl-ACP + H+ + NADPH <-> 12-methyl-3-hydroxy-tridecanoyl-ACP + NADP+ in the cytosol. 12-methyl-3-oxo-tridecanoyl-ACPNADP+ oxidoreductase (EC 1.1.1.100), encoded by HMPREF9397_RS02045.
- 12-methyl-tridecanoyl-ACP + H+ + Malonyl-[acyl-carrier protein] -> 14-methyl-3-oxo-pentadecanoyl-ACP + acyl carrier protein + CO2 in the cytosol. 12-methyl-tridecanoyl-ACPmalonyl-[acyl-carrier-protein] C-acyltransferase (decarboxylating) (EC 2.3.1.41), encoded by HMPREF9397_RS02025 and HMPREF9397_RS02050.
- 14-methyl-3-oxo-pentadecanoyl-ACP + H+ + NADPH <-> 14-methyl-3-hydroxy-pentadecanoyl-ACP + NADP+ in the cytosol. 14-methyl-3-oxo-pentadecanoyl-ACPNADP+ oxidoreductase (EC 1.1.1.100), encoded by HMPREF9397_RS02045.
- 2-methylpropionyl-ACP,isobutyryl-ACP + H+ + Malonyl-[acyl-carrier protein] -> 4-methyl-3-oxo-pentanoyl-ACP + acyl carrier protein + CO2 in the cytosol. 2-methylpropionyl-ACPmalonyl-[acyl-carrier-protein] C-acyltransferase (decarboxylating) (EC 2.3.1.41), encoded by HMPREF9397_RS02050 and HMPREF9397_RS02025.
- 4-methyl-3-oxo-pentanoyl-ACP + H+ + NADPH <-> 4-methyl-3-hydroxy-pentanoyl-ACP + NADP+ in the cytosol. 4-methyl-3-oxo-pentanoyl-ACPNADP+ oxidoreductase (EC 1.1.1.100), encoded by HMPREF9397_RS02045.
- 3-methylbutanoyl-ACP,isovaleryl-ACP + H+ + Malonyl-[acyl-carrier protein] -> 5-methyl-3-oxo-hexanoyl-ACP + acyl carrier protein + CO2 in the cytosol. 3-methylbutanoyl-ACPmalonyl-[acyl-carrier-protein] C-acyltransferase (decarboxylating) (EC 2.3.1.41), encoded by HMPREF9397_RS02050 and HMPREF9397_RS02025.
- 5-methyl-3-oxo-hexanoyl-ACP + H+ + NADPH <-> 5-methyl-3-hydroxy-hexanoyl-ACP + NADP+ in the cytosol. 5-methyl-3-oxo-hexanoyl-ACPNADP+ oxidoreductase (EC 1.1.1.100), encoded by HMPREF9397_RS02045.
- 5-methyl-3-hydroxy-hexanoyl-ACP -> 5-methyl-trans-hex-2-enoyl-ACP + H2O in the cytosol. 5-methyl-3-hydroxy-hexanoyl-ACP hydro-lyase (EC 4.2.1.59), no gene assigned.
- 5-methyl-trans-hex-2-enoyl-ACP + H+ + NADPH -> 5-methyl-hexanoyl-ACP + NADP+ in the cytosol. 5mthex2eACP[c][e]:nad[c]P+ oxidoreductase (A-specific) (EC 1.3.1.10), no gene assigned.
- 5-methyl-hexanoyl-ACP + H+ + Malonyl-[acyl-carrier protein] -> 7-methyl-3-oxo-octanoyl-ACP + acyl carrier protein + CO2 in the cytosol. 5-methyl-hexanoyl-ACPmalonyl-[acyl-carrier-protein] C-acyltransferase (decarboxylating) (EC 2.3.1.41), encoded by HMPREF9397_RS02050 and HMPREF9397_RS02025.
- 7-methyl-3-oxo-octanoyl-ACP + H+ + NADPH <-> 7-methyl-3-hydroxy-octanoyl-ACP + NADP+ in the cytosol. 7-methyl-3-oxo-octanoyl-ACPNADP+ oxidoreductase (EC 1.1.1.100), encoded by HMPREF9397_RS02045.
- 7-methyl-3-hydroxy-octanoyl-ACP -> 7-methyl-trans-oct-2-enoyl-ACP + H2O in the cytosol. 7-methyl-3-hydroxy-octanoyl-ACP hydro-lyase (EC 4.2.1.59), no gene assigned.
- 7-methyl-trans-oct-2-enoyl-ACP + H+ + NADPH -> 7-methyl-octanoyl-ACP + NADP+ in the cytosol. 7mtoct2eACP[c][e]:nad[c]P+ oxidoreductase (A-specific) (EC 1.3.1.10), no gene assigned.
- 7-methyl-octanoyl-ACP + H+ + Malonyl-[acyl-carrier protein] -> 9-methyl-3-oxo-decanoyl-ACP + acyl carrier protein + CO2 in the cytosol. 7-methyl-octanoyl-ACPmalonyl-[acyl-carrier-protein] C-acyltransferase (decarboxylating) (EC 2.3.1.41), encoded by HMPREF9397_RS02050 and HMPREF9397_RS02025.
- 9-methyl-3-oxo-decanoyl-ACP + H+ + NADPH <-> 9-methyl-3-hydroxy-decanoyl-ACP + NADP+ in the cytosol. 9-methyl-3-oxo-decanoyl-ACPNADP+ oxidoreductase (EC 1.1.1.100), encoded by HMPREF9397_RS02045.
- 9-methyl-3-hydroxy-decanoyl-ACP -> 9-methyl-trans-dec-2-enoyl-ACP + H2O in the cytosol. 9-methyl-3-hydroxy-decanoyl-ACP hydro-lyase (EC 4.2.1.59), no gene assigned.
- 9-methyl-trans-dec-2-enoyl-ACP + H+ + NADH -> 9-methyl-decanoyl-ACP + NAD+ in the cytosol. 9-methyl-trans-dec-2-enoyl-ACPNAD+ oxidoreductase (A-specific) (EC 1.3.1.9), no gene assigned.
- 9-methyl-decanoyl-ACP + H+ + Malonyl-[acyl-carrier protein] -> 11-methyl-3-oxo-dodecanoyl-ACP + acyl carrier protein + CO2 in the cytosol. 9-methyl-decanoyl-ACPmalonyl-[acyl-carrier-protein] C-acyltransferase (decarboxylating) (EC 2.3.1.41), encoded by HMPREF9397_RS02025 and HMPREF9397_RS02050.
- 11-methyl-3-oxo-dodecanoyl-ACP + H+ + NADPH <-> 11-methyl-3-hydroxy-dodecanoyl-ACP + NADP+ in the cytosol. 11-methyl-3-oxo-dodecanoyl-ACPNADP+ oxidoreductase (EC 1.1.1.100), encoded by HMPREF9397_RS02045.
- 11-methyl-3-hydroxy-dodecanoyl-ACP -> 11-methyl-trans-dodec-2-enoyl-ACP + H2O in the cytosol. 11-methyl-3-hydroxy-dodecanoyl-ACP hydro-lyase (EC 4.2.1.59), no gene assigned.
- 11-methyl-trans-dodec-2-enoyl-ACP + H+ + NADH -> 11-methyl-dodecanoyl-ACP + NAD+ in the cytosol. 11-methyl-trans-dodec-2-enoyl-ACPNAD+ oxidoreductase (A-specific) (EC 1.3.1.9), no gene assigned.
- 11-methyl-dodecanoyl-ACP + H+ + Malonyl-[acyl-carrier protein] -> 13-methyl-3-oxo-tetra-decanoyl-ACP + acyl carrier protein + CO2 in the cytosol. 11-methyl-dodecanoyl-ACPmalonyl-[acyl-carrier-protein] C-acyltransferase (decarboxylating) (EC 2.3.1.41), encoded by HMPREF9397_RS02025 and HMPREF9397_RS02050.
- 13-methyl-3-oxo-tetra-decanoyl-ACP + H+ + NADPH <-> 13-methyl-3-hydroxy-tetra-decanoyl-ACP + NADP+ in the cytosol. 13-methyl-3-oxo-tetra-decanoyl-ACPNADP+ oxidoreductase (EC 1.1.1.100), encoded by HMPREF9397_RS02045.
- 13-methyl-3-hydroxy-tetra-decanoyl-ACP -> 13-methyl-trans-tetra-dec-2-enoyl-ACP + H2O in the cytosol. 13-methyl-3-hydroxy-tetra-decanoyl-ACP hydro-lyase (EC 4.2.1.59), no gene assigned.
- 13-methyl-trans-tetra-dec-2-enoyl-ACP + H+ + NADH -> 13-methyl-tetra-decanoyl-ACP + NAD+ in the cytosol. 13-methyl-trans-tetra-dec-2-enoyl-ACPNAD+ oxidoreductase (A-specific) (EC 1.3.1.9), no gene assigned.
- 13-methyl-tetra-decanoyl-ACP + H+ + Malonyl-[acyl-carrier protein] -> 15-methyl-3-oxo-hexa-decanoyl-ACP + acyl carrier protein + CO2 in the cytosol. 13-methyl-tetra-decanoyl-ACPmalonyl-[acyl-carrier-protein] C-acyltransferase (decarboxylating) (EC 2.3.1.41), encoded by HMPREF9397_RS02050 and HMPREF9397_RS02025.
- 15-methyl-3-oxo-hexa-decanoyl-ACP + H+ + NADPH <-> 15-methyl-3-hydroxy-hexa-decanoyl-ACP + NADP+ in the cytosol. 15-methyl-3-oxo-hexa-decanoyl-ACPNADP+ oxidoreductase (EC 1.1.1.100), encoded by HMPREF9397_RS02045.
- 15-methyl-3-hydroxy-hexa-decanoyl-ACP -> 15-methyl-trans-hexa-dec-2-enoyl-ACP + H2O in the cytosol. 15-methyl-3-hydroxy-hexa-decanoyl-ACP hydro-lyase (EC 4.2.1.59), no gene assigned.
- 15-methyl-trans-hexa-dec-2-enoyl-ACP + H+ + NADH -> 15-methyl-hexa-decanoyl-ACP + NAD+ in the cytosol. 15-methyl-trans-hexa-dec-2-enoyl-ACPNAD+ oxidoreductase (A-specific) (EC 1.3.1.9), no gene assigned.
- 2-methylbutanoyl-ACP,2-methylbutyryl-ACP + H+ + Malonyl-[acyl-carrier protein] -> 4-methyl-3-oxo-hexanoyl-ACP + acyl carrier protein + CO2 in the cytosol. 4-methyl-3-oxo-hexanoyl-ACPmalonyl-[acyl-carrier-protein] C-acyltransferase (decarboxylating) (EC 2.3.1.41), encoded by HMPREF9397_RS02025 and HMPREF9397_RS02050.
- 4-methyl-3-oxo-hexanoyl-ACP + H+ + NADPH <-> 4-methyl-3-hydroxy-hexanoyl-ACP + NADP+ in the cytosol. 4-methyl-3-oxo-hexanoyl-ACPNADP+ oxidoreductase (EC 1.1.1.100), encoded by HMPREF9397_RS02045.
- 4-methyl-3-hydroxy-hexanoyl-ACP -> 4-methyl-trans-hex-2-enoyl-ACP + H2O in the cytosol. 4-methyl-3-hydroxy-hexanoyl-ACP hydro-lyase (EC 4.2.1.59), no gene assigned.
- 4-methyl-trans-hex-2-enoyl-ACP + H+ + NADPH -> 4-methyl-hexanoyl-ACP + NADP+ in the cytosol. 4mthex2eACP[c][e]:nad[c]P+ oxidoreductase (A-specific) (EC 1.3.1.10), no gene assigned.
- 4-methyl-hexanoyl-ACP + H+ + Malonyl-[acyl-carrier protein] -> 6-methyl-3-oxo-octanoyl-ACP + acyl carrier protein + CO2 in the cytosol. 4-methyl-hexanoyl-ACPmalonyl-[acyl-carrier-protein] C-acyltransferase (decarboxylating) (EC 2.3.1.41), encoded by HMPREF9397_RS02025 and HMPREF9397_RS02050.
- 6-methyl-3-oxo-octanoyl-ACP + H+ + NADPH <-> 6-methyl-3-hydroxy-octanoyl-ACP + NADP+ in the cytosol. 6-methyl-3-oxo-octanoyl-ACPNADP+ oxidoreductase (EC 1.1.1.100), encoded by HMPREF9397_RS02045.
- 6-methyl-3-hydroxy-octanoyl-ACP -> 6-methyl-trans-oct-2-enoyl-ACP + H2O in the cytosol. 6-methyl-3-hydroxy-octanoyl-ACP hydro-lyase (EC 4.2.1.59), no gene assigned.
- 6-methyl-trans-oct-2-enoyl-ACP + H+ + NADH -> 6-methyl-octanoyl-ACP + NAD+ in the cytosol. 6-methyl-trans-oct-2-enoyl-ACPNAD+ oxidoreductase (A-specific) (EC 1.3.1.9), no gene assigned.
- 6-methyl-octanoyl-ACP + H+ + Malonyl-[acyl-carrier protein] -> 8-methyl-3-oxo-decanoyl-ACP + acyl carrier protein + CO2 in the cytosol. 6-methyl-octanoyl-ACPmalonyl-[acyl-carrier-protein] C-acyltransferase (decarboxylating) (EC 2.3.1.41), encoded by HMPREF9397_RS02025 and HMPREF9397_RS02050.
- 8-methyl-3-oxo-decanoyl-ACP + H+ + NADPH <-> 8-methyl-3-hydroxy-decanoyl-ACP + NADP+ in the cytosol. 8-methyl-3-oxo-decanoyl-ACPNADP+ oxidoreductase (EC 1.1.1.100), encoded by HMPREF9397_RS02045.
- 8-methyl-3-hydroxy-decanoyl-ACP -> 8-methyl-trans-dec-2-enoyl-ACP + H2O in the cytosol. 8-methyl-3-hydroxy-decanoyl-ACP hydro-lyase (EC 4.2.1.59), no gene assigned.
- 8-methyl-trans-dec-2-enoyl-ACP + H+ + NADH -> 8-methyl-decanoyl-ACP + NAD+ in the cytosol. 8-methyl-trans-dec-2-enoyl-ACPNAD+ oxidoreductase (A-specific) (EC 1.3.1.9), no gene assigned.
- 8-methyl-decanoyl-ACP + H+ + Malonyl-[acyl-carrier protein] -> 10-methyl-3-oxo-dodecanoyl-ACP + acyl carrier protein + CO2 in the cytosol. 8-methyl-decanoyl-ACPmalonyl-[acyl-carrier-protein] C-acyltransferase (decarboxylating) (EC 2.3.1.41), encoded by HMPREF9397_RS02050 and HMPREF9397_RS02025.
- 10-methyl-3-oxo-dodecanoyl-ACP + H+ + NADPH <-> 10-methyl-3-hydroxy-dodecanoyl-ACP + NADP+ in the cytosol. 10-methyl-3-oxo-dodecanoyl-ACPNADP+ oxidoreductase (EC 1.1.1.100), encoded by HMPREF9397_RS02045.
- 10-methyl-3-hydroxy-dodecanoyl-ACP -> 10-methyl-trans-dodec-2-enoyl-ACP + H2O in the cytosol. 10-methyl-3-hydroxy-dodecanoyl-ACP hydro-lyase (EC 4.2.1.59), no gene assigned.
- 10-methyl-trans-dodec-2-enoyl-ACP + H+ + NADPH -> 10-methyl-dodecanoyl-ACP + NADP+ in the cytosol. 10mtddec2eACP[c][e]:nad[c]P+ oxidoreductase (A-specific) (EC 1.3.1.10), no gene assigned.
- 10-methyl-dodecanoyl-ACP + H+ + Malonyl-[acyl-carrier protein] -> 12-methyl-3-oxo-tetra-decanoyl-ACP + acyl carrier protein + CO2 in the cytosol. 10-methyl-dodecanoyl-ACPmalonyl-[acyl-carrier-protein] C-acyltransferase (decarboxylating) (EC 2.3.1.41), encoded by HMPREF9397_RS02025 and HMPREF9397_RS02050.
- 12-methyl-3-oxo-tetra-decanoyl-ACP + H+ + NADPH <-> 12-methyl-3-hydroxy-tetra-decanoyl-ACP + NADP+ in the cytosol. 12-methyl-3-oxo-tetra-decanoyl-ACPNADP+ oxidoreductase (EC 1.1.1.100), encoded by HMPREF9397_RS02045.
- 12-methyl-3-hydroxy-tetra-decanoyl-ACP -> 12-methyl-trans-tetra-dec-2-enoyl-ACP + H2O in the cytosol. 12-methyl-3-hydroxy-tetra-decanoyl-ACP hydro-lyase (EC 4.2.1.59), no gene assigned.
- 12-methyl-trans-tetra-dec-2-enoyl-ACP + H+ + NADH -> 12-methyl-tetra-decanoyl-ACP + NAD+ in the cytosol. 12-methyl-trans-tetra-dec-2-enoyl-ACPNAD+ oxidoreductase (A-specific) (EC 1.3.1.9), no gene assigned.
- 12-methyl-tetra-decanoyl-ACP + H+ + Malonyl-[acyl-carrier protein] -> 14-methyl-3-oxo-hexa-decanoyl-ACP + acyl carrier protein + CO2 in the cytosol. 12-methyl-tetra-decanoyl-ACPmalonyl-[acyl-carrier-protein] C-acyltransferase (decarboxylating) (EC 2.3.1.41), encoded by HMPREF9397_RS02025 and HMPREF9397_RS02050.
- 14-methyl-3-oxo-hexa-decanoyl-ACP + H+ + NADPH <-> 14-methyl-3-hydroxy-hexa-decanoyl-ACP + NADP+ in the cytosol. 14-methyl-3-oxo-hexa-decanoyl-ACPNADP+ oxidoreductase (EC 1.1.1.100), encoded by HMPREF9397_RS02045.
- 14-methyl-3-hydroxy-hexa-decanoyl-ACP -> 14-methyl-trans-hexa-dec-2-enoyl-ACP + H2O in the cytosol. 14-methyl-3-hydroxy-hexa-decanoyl-ACP hydro-lyase (EC 4.2.1.59), no gene assigned.
- 14-methyl-trans-hexa-dec-2-enoyl-ACP + H+ + NADPH -> 14-methyl-hexa-decanoyl-ACP + NADP+ in the cytosol. 14mtpalm2eACP[c][e]:nad[c]P+ oxidoreductase (A-specific) (EC 1.3.1.10), no gene assigned.
- 4-methyl-pentanoyl-ACP + H+ + Malonyl-[acyl-carrier protein] -> 6-methyl-3-oxo-heptanoyl-ACP + acyl carrier protein + CO2 in the cytosol. 4-methyl-pentanoyl-ACPmalonyl-[acyl-carrier-protein] C-acyltransferase (decarboxylating) (EC 2.3.1.41), encoded by HMPREF9397_RS02050 and HMPREF9397_RS02025.
- 6-methyl-3-oxo-heptanoyl-ACP + H+ + NADPH <-> 6-methyl-3-hydroxy-heptanoyl-ACP + NADP+ in the cytosol. 6-methyl-3-oxo-heptanoyl-ACPNADP+ oxidoreductase (EC 1.1.1.100), encoded by HMPREF9397_RS02045.
- 6-methyl-heptanoyl-ACP + H+ + Malonyl-[acyl-carrier protein] -> 8-methyl-3-oxo-nonanoyl-ACP + acyl carrier protein + CO2 in the cytosol. 6-methyl-heptanoyl-ACPmalonyl-[acyl-carrier-protein] C-acyltransferase (decarboxylating) (EC 2.3.1.41), encoded by HMPREF9397_RS02025 and HMPREF9397_RS02050.
- 8-methyl-3-oxo-nonanoyl-ACP + H+ + NADPH <-> 8-methyl-3-hydroxy-nonanoyl-ACP + NADP+ in the cytosol. 8-methyl-3-oxo-nonanoyl-ACPNADP+ oxidoreductase (EC 1.1.1.100), encoded by HMPREF9397_RS02045.
- 8-methyl-nonanoyl-ACP + H+ + Malonyl-[acyl-carrier protein] -> 10-methyl-3-oxo-undecanoyl-ACP + acyl carrier protein + CO2 in the cytosol. 8-methyl-nonanoyl-ACPmalonyl-[acyl-carrier-protein] C-acyltransferase (decarboxylating) (EC 2.3.1.41), encoded by HMPREF9397_RS02025 and HMPREF9397_RS02050.
- 10-methyl-3-oxo-undecanoyl-ACP + H+ + NADPH <-> 10-methyl-3-hydroxy-undecanoyl-ACP + NADP+ in the cytosol. 10-methyl-3-oxo-undecanoyl-ACPNADP+ oxidoreductase (EC 1.1.1.100), encoded by HMPREF9397_RS02045.
- (S)-3-hydroxybutanoyl-CoA(4-) <-> crotonoyl-CoA(4-) + H2O in the cytosol. 3-hydroxyacyl-CoA dehydratase (3-hydroxybutanoyl-CoA) (EC 4.2.1.17), encoded by WP_002920133.1.
- 2-Methylprop-2-enoyl-CoA + H2O -> (S)-3-Hydroxyisobutyryl-CoA in the cytosol. 3-hydroxyacyl-CoA dehydratase (3-hydroxyisobutyryl-CoA) (EC 4.2.1.17), encoded by WP_002920133.1.
- (S)-3-Hydroxyoctanoyl-CoA <-> H2O + trans-Oct-2-enoyl-CoA in the cytosol. 3-hydroxyacyl-CoA dehydratase (3-hydroxyoctanoyl-CoA) (EC 4.2.1.17), encoded by WP_002920133.1.
- H+ + NADH + trans-Oct-2-enoyl-CoA -> NAD+ + Octanoyl-CoA (n-C8:0CoA) in the cytosol. acyl-CoA dehydrogenase (octanoyl-CoA), reversed (EC 1.3.8.7, 1.3.8.8), encoded by HMPREF9397_RS02085.
- (S)-3-Hydroxydecanoyl-CoA <-> trans-Dec-2-enoyl-CoA + H2O in the cytosol. 3-hydroxyacyl-CoA dehydratase (3-hydroxydecanoyl-CoA) (EC 4.2.1.17), encoded by WP_002920133.1.
- trans-Dec-2-enoyl-CoA + H+ + NADH -> Decanoyl-CoA (n-C10:0CoA) + NAD+ in the cytosol. acyl-CoA dehydrogenase (decanoyl-CoA), reversed (EC 1.3.8.7, 1.3.8.8), encoded by HMPREF9397_RS02085.
- (S)-3-Hydroxydodecanoyl-CoA <-> trans-Dodec-2-enoyl-CoA + H2O in the cytosol. 3-hydroxyacyl-CoA dehydratase (3-hydroxydodecanoyl-CoA) (EC 4.2.1.17), encoded by WP_002920133.1.
- trans-Dodec-2-enoyl-CoA + H+ + NADH -> Dodecanoyl-CoA (n-C12:0CoA) + NAD+ in the cytosol. acyl-CoA dehydrogenase (dodecanoyl-CoA), reversed (EC 1.3.8.7, 1.3.8.8), encoded by HMPREF9397_RS02085.
- (S)-3-Hydroxytetradecanoyl-CoA <-> H2O + trans-Tetradec-2-enoyl-CoA in the cytosol. 3-hydroxyacyl-CoA dehydratase (3-hydroxytetradecanoyl-CoA) (EC 4.2.1.17), encoded by WP_002920133.1.
- H+ + NADH + trans-Tetradec-2-enoyl-CoA -> NAD+ + Tetradecanoyl-CoA (n-C14:0CoA) in the cytosol. acyl-CoA dehydrogenase (tetradecanoyl-CoA), reversed (EC 1.3.8.7, 1.3.8.8), encoded by HMPREF9397_RS02085.
- (S)-3-Hydroxyhexadecanoyl-CoA <-> H2O + trans-Hexadec-2-enoyl-CoA in the cytosol. 3-hydroxyacyl-CoA dehydratase (3-hydroxyhexadecanoyl-CoA) (EC 4.2.1.17), encoded by WP_002920133.1.
- H+ + trans-Hexadec-2-enoyl-CoA + NADH -> NAD+ + Palmitoyl-CoA (n-C16:0CoA) in the cytosol. acyl-CoA dehydrogenase (hexadecanoyl-CoA), irreversible (EC 1.3.8.7, 1.3.8.8), encoded by HMPREF9397_RS02085.
- 2-methylcrotonoyl-CoA(4-) + H2O <-> (2S,3S)-3-hydroxy-2-methylbutanoyl-CoA(4-) in the cytosol. 2-Methylprop-2-enoyl-CoA (2-Methylbut-2-enoyl-CoA) (EC 4.2.1.17), encoded by WP_002920133.1.
- Acetyl-ACP + H+ + Malonyl-[acyl-carrier protein] -> acyl carrier protein + Acetoacetyl-ACP + CO2 in the cytosol. beta-ketoacyl-ACP synthase (EC 2.3.1.41), encoded by HMPREF9397_RS02050 and HMPREF9397_RS02025.
- Acetoacetyl-ACP + H+ + NADPH <-> (3R)-3-Hydroxyacyl-[acyl-carrier protein] + NADP+ in the cytosol. 3-oxoacyl-[acyl-carrier-protein] reductase (n-C4:0) (EC 1.1.1.100), encoded by HMPREF9397_RS02045.
- (3R)-3-Hydroxyacyl-[acyl-carrier protein] -> But-2-enoyl-[acyl-carrier protein] + H2O in the cytosol. 3-hydroxyacyl-[acyl-carrier-protein] dehydratase (n-C4:0) (EC 4.2.1.59), no gene assigned.
- But-2-enoyl-[acyl-carrier protein] + H+ + NADH -> Butyryl-ACP (n-C4:0ACP) + NAD+ in the cytosol. enoyl-[acyl-carrier-protein] reductase (NADH) (n-C4:0) (EC 1.3.1.9), no gene assigned.
- Butyryl-ACP (n-C4:0ACP) + H+ + Malonyl-[acyl-carrier protein] -> 3-Oxohexanoyl-[acyl-carrier protein] + acyl carrier protein + CO2 in the cytosol. 3-oxoacyl-[acyl-carrier-protein] synthase (n-C6:0) (EC 2.3.1.41), encoded by HMPREF9397_RS02050 and HMPREF9397_RS02025.
- 3-Oxohexanoyl-[acyl-carrier protein] + H+ + NADPH <-> (R)-3-Hydroxyhexanoyl-[acyl-carrier protein] + NADP+ in the cytosol. 3-oxoacyl-[acyl-carrier-protein] reductase (n-C6:0) (EC 1.1.1.100), encoded by HMPREF9397_RS02045.
- (R)-3-Hydroxyhexanoyl-[acyl-carrier protein] -> H2O + trans-Hex-2-enoyl-[acyl-carrier protein] in the cytosol. 3-hydroxyacyl-[acyl-carrier-protein] dehydratase (n-C6:0) (EC 4.2.1.59), no gene assigned.
- H+ + NADH + trans-Hex-2-enoyl-[acyl-carrier protein] -> Hexanoyl-ACP (n-C6:0ACP) + NAD+ in the cytosol. enoyl-[acyl-carrier-protein] reductase (NADH) (n-C6:0) (EC 1.3.1.9), no gene assigned.
- H+ + Hexanoyl-ACP (n-C6:0ACP) + Malonyl-[acyl-carrier protein] -> 3-Oxooctanoyl-[acyl-carrier protein] + acyl carrier protein + CO2 in the cytosol. 3-oxoacyl-[acyl-carrier-protein] synthase (n-C8:0) (EC 2.3.1.41), encoded by HMPREF9397_RS02025 and HMPREF9397_RS02050.
- 3-Oxooctanoyl-[acyl-carrier protein] + H+ + NADPH <-> (R)-3-Hydroxyoctanoyl-[acyl-carrier protein] + NADP+ in the cytosol. 3-oxoacyl-[acyl-carrier-protein] reductase (n-C8:0) (EC 1.1.1.100), encoded by HMPREF9397_RS02045.
- (R)-3-Hydroxyoctanoyl-[acyl-carrier protein] -> H2O + trans-Oct-2-enoyl-[acyl-carrier protein] in the cytosol. 3-hydroxyacyl-[acyl-carrier-protein] dehydratase (n-C8:0) (EC 4.2.1.59), no gene assigned.
- H+ + NADH + trans-Oct-2-enoyl-[acyl-carrier protein] -> NAD+ + Octanoyl-ACP (n-C8:0ACP) in the cytosol. enoyl-[acyl-carrier-protein] reductase (NADH) (n-C8:0) (EC 1.3.1.9), no gene assigned.
- H+ + Malonyl-[acyl-carrier protein] + Octanoyl-ACP (n-C8:0ACP) -> 3-Oxodecanoyl-[acyl-carrier protein] + acyl carrier protein + CO2 in the cytosol. 3-oxoacyl-[acyl-carrier-protein] synthase (n-C10:0) (EC 2.3.1.41), encoded by HMPREF9397_RS02025 and HMPREF9397_RS02050.
- 3-Oxodecanoyl-[acyl-carrier protein] + H+ + NADPH <-> (R)-3-Hydroxydecanoyl-[acyl-carrier protein] + NADP+ in the cytosol. 3-oxoacyl-[acyl-carrier-protein] reductase (n-C10:0) (EC 1.1.1.100), encoded by HMPREF9397_RS02045.
- (R)-3-Hydroxydecanoyl-[acyl-carrier protein] -> H2O + trans-Dec-2-enoyl-[acyl-carrier protein] in the cytosol. 3-hydroxyacyl-[acyl-carrier-protein] dehydratase (n-C10:0) (EC 4.2.1.59), no gene assigned.
- H+ + NADH + trans-Dec-2-enoyl-[acyl-carrier protein] -> Decanoyl-ACP (n-C10:0ACP) + NAD+ in the cytosol. enoyl-[acyl-carrier-protein] reductase (NADH) (n-C10:0) (EC 1.3.1.9), no gene assigned.
- Decanoyl-ACP (n-C10:0ACP) + H+ + Malonyl-[acyl-carrier protein] -> 3-Oxododecanoyl-[acyl-carrier protein] + acyl carrier protein + CO2 in the cytosol. 3-oxoacyl-[acyl-carrier-protein] synthase (n-C12:0) (EC 2.3.1.41), encoded by HMPREF9397_RS02050 and HMPREF9397_RS02025.
- 3-Oxododecanoyl-[acyl-carrier protein] + H+ + NADPH <-> (R)-3-Hydroxydodecanoyl-[acyl-carrier protein] + NADP+ in the cytosol. 3-oxoacyl-[acyl-carrier-protein] reductase (n-C12:0) (EC 1.1.1.100), encoded by HMPREF9397_RS02045.
- (R)-3-Hydroxydodecanoyl-[acyl-carrier protein] -> H2O + trans-Dodec-2-enoyl-[acyl-carrier protein] in the cytosol. 3-hydroxyacyl-[acyl-carrier-protein] dehydratase (n-C12:0) (EC 4.2.1.59), no gene assigned.
- H+ + NADH + trans-Dodec-2-enoyl-[acyl-carrier protein] -> Dodecanoyl-ACP (n-C12:0ACP) + NAD+ in the cytosol. enoyl-[acyl-carrier-protein] reductase (NADH) (n-C12:0) (EC 1.3.1.9), no gene assigned.
- Dodecanoyl-ACP (n-C12:0ACP) + H+ + Malonyl-[acyl-carrier protein] -> 3-Oxotetradecanoyl-[acyl-carrier protein] + acyl carrier protein + CO2 in the cytosol. 3-oxoacyl-[acyl-carrier-protein] synthase (n-C14:0) (EC 2.3.1.41), encoded by HMPREF9397_RS02025 and HMPREF9397_RS02050.
- 3-Oxotetradecanoyl-[acyl-carrier protein] + H+ + NADPH <-> (R)-3-Hydroxytetradecanoyl-[acyl-carrier protein] + NADP+ in the cytosol. 3-oxoacyl-[acyl-carrier-protein] reductase (n-C14:0) (EC 1.1.1.100), encoded by HMPREF9397_RS02045.
- (R)-3-Hydroxytetradecanoyl-[acyl-carrier protein] -> H2O + trans-Tetradec-2-enoyl-[acyl-carrier protein] in the cytosol. 3-hydroxyacyl-[acyl-carrier-protein] dehydratase (n-C14:0) (EC 4.2.1.59), no gene assigned.
- H+ + NADH + trans-Tetradec-2-enoyl-[acyl-carrier protein] -> Myristoyl-ACP (n-C14:0ACP) + NAD+ in the cytosol. enoyl-[acyl-carrier-protein] reductase (NADH) (n-C14:0) (EC 1.3.1.9), no gene assigned.
- H+ + Malonyl-[acyl-carrier protein] + Myristoyl-ACP (n-C14:0ACP) -> 3-Oxohexadecanoyl-[acyl-carrier protein] + acyl carrier protein + CO2 in the cytosol. 3-oxoacyl-[acyl-carrier-protein] synthase (n-C16:0) (EC 2.3.1.41), encoded by HMPREF9397_RS02050 and HMPREF9397_RS02025.
- 3-Oxohexadecanoyl-[acyl-carrier protein] + H+ + NADPH <-> R-3-hydroxypalmitoyl-[acyl-carrier protein] + NADP+ in the cytosol. 3-oxoacyl-[acyl-carrier-protein] reductase (n-C16:0) (EC 1.1.1.100), encoded by HMPREF9397_RS02045.
- R-3-hydroxypalmitoyl-[acyl-carrier protein] -> H2O + trans-Hexadec-2-enoyl-[acyl-carrier protein] in the cytosol. 3-hydroxyacyl-[acyl-carrier-protein] dehydratase (n-C16:0) (EC 4.2.1.59), no gene assigned.
- H+ + NADH + trans-Hexadec-2-enoyl-[acyl-carrier protein] -> NAD+ + Palmitoyl-ACP (n-C16:0ACP) in the cytosol. enoyl-[acyl-carrier-protein] reductase (NADH) (n-C16:0) (EC 1.3.1.9), no gene assigned.
- H+ + Malonyl-[acyl-carrier protein] + Palmitoyl-ACP (n-C16:0ACP) -> 3-Oxooctadecanoyl-[acyl-carrier protein] + acyl carrier protein + CO2 in the cytosol. 3-oxoacyl-[acyl-carrier-protein] synthase (n-C18:0) (EC 2.3.1.41), encoded by HMPREF9397_RS02050 and HMPREF9397_RS02025.
- 3-Oxooctadecanoyl-[acyl-carrier protein] + H+ + NADPH <-> (R)-3-Hydroxyoctadecanoyl-[acyl-carrier protein] + NADP+ in the cytosol. 3-oxoacyl-[acyl-carrier-protein] reductase (n-C18:0) (EC 1.1.1.100), encoded by HMPREF9397_RS02045.
- (R)-3-Hydroxyoctadecanoyl-[acyl-carrier protein] -> H2O + trans-octadec-2-enoyl-[acyl-carrier protein] in the cytosol. 3-hydroxyacyl-[acyl-carrier-protein] dehydratase (n-C18:0) (EC 4.2.1.59), no gene assigned.
- H+ + NADH + trans-octadec-2-enoyl-[acyl-carrier protein] -> NAD+ + Octadecanoyl-ACP (n-C18:0ACP) in the cytosol. enoyl-[acyl-carrier-protein] reductase (NADH) (n-C18:0) (EC 1.3.1.9), no gene assigned.

Genes: HMPREF9397_RS02045, HMPREF9397_RS02025, HMPREF9397_RS02050, HMPREF9397_RS02085, WP_002920133.1

Subsystem: Fatty acid synthesis